Ubiquinone and other terpenoid-quinone biosynthesis in Staphylococcus warneri SG1
Subsystem of AGORA2 Staphylococcus warneri SG1, a genome-scale metabolic model of Staphylococcus warneri SG1, version 2.01. It holds 23 reactions and 14 genes.

- chorismate -> 4-hydroxybenzoate + Pyruvate in the cytosol. Chorismate pyruvate lyase (EC 4.1.3.40), no gene assigned.
- 4-hydroxybenzoate + all-trans-Octaprenyl diphosphate -> 3-Octaprenyl-4-hydroxybenzoate + Diphosphate in the cytosol. Hydroxybenzoate octaprenyltransferase (EC 2.5.1.39), no gene assigned.
- 3-Octaprenyl-4-hydroxybenzoate + H+ -> 2-Octaprenylphenol + CO2 in the cytosol. Octaprenyl-hydroxybenzoate decarboxylase (EC 4.1.1.-), no gene assigned.
- 2-Octaprenylphenol + 2 ATP + 3 H2O + NAD+ -> 2-Octaprenyl-6-hydroxyphenol + 2 ADP + 3 H+ + NADH + 2 phosphate in the cytosol. 2-Octaprenylphenol hydroxylase (anaerobic), no gene assigned.
- 2-Octaprenyl-6-hydroxyphenol + S-Adenosyl-L-methionine -> 2-Octaprenyl-6-methoxyphenol + S-Adenosyl-L-homocysteine + H+ in the cytosol. 2-octaprenyl-6-hydroxyphenol methylase (EC 2.1.1.222, 2.1.1.64), no gene assigned.
- 2-Octaprenyl-6-methoxyphenol + 2 ATP + 3 H2O + NAD+ -> 2-Octaprenyl-6-methoxy-1,4-benzoquinol + 2 ADP + 3 H+ + NADH + 2 phosphate in the cytosol. 2-octaprenyl-6-methoxyphenol hydroxylase (anaerobic) (EC 1.14.13.-), no gene assigned.
- 2-Octaprenyl-6-methoxy-1,4-benzoquinol + S-Adenosyl-L-methionine -> 2-Octaprenyl-3-methyl-6-methoxy- 1,4-benzoquinol + S-Adenosyl-L-homocysteine + H+ in the cytosol. 2-Octaprenyl-6-methoxy-benzoquinol methylase (EC 2.1.1.201), encoded by 1194526.3.peg.47.
- 2-Octaprenyl-3-methyl-6-methoxy- 1,4-benzoquinol + 2 ATP + 3 H2O + NAD+ -> 2-Octaprenyl-3-methyl-5-hydroxy-6-methoxy-1,4-benzoquinol + 2 ADP + 3 H+ + NADH + 2 phosphate in the cytosol. 2-Octaprenyl-3-methyl-6-methoxy-1,4-benzoquinol hydroxylase (anaerobic) (EC 1.14.13.-), no gene assigned.
- 2-Octaprenyl-3-methyl-5-hydroxy-6-methoxy-1,4-benzoquinol + S-Adenosyl-L-methionine -> S-Adenosyl-L-homocysteine + H+ + Ubiquinol-8 in the cytosol. 3-Dimethylubiquinonol 3-methyltransferase (EC 2.1.1.64), no gene assigned.
- 2-Demethylmenaquinone 8 + S-Adenosyl-L-methionine <-> S-Adenosyl-L-homocysteine + H+ + Menaquinone 8 in the cytosol. S-adenosylmethione:2-demthylmenaquinone methyltransferase (menaquinone 8), encoded by 1194526.3.1259.peg.
- S-Adenosyl-L-methionine + Demethylphylloquinone <-> S-Adenosyl-L-homocysteine + H+ + phylloquinone in the cytosol. 2-heptaprenyl-1,4-naphthoquinone methyltransferase (EC 2.1.1.163) (EC 2.1.1.-), encoded by g.31042.CDS.2220 or g.31042.CDS.196.
- chorismate <-> Isochorismate in the cytosol. isochorismate synthase (EC 5.4.99.6), encoded by 1194526.3.1714.peg.
- 2-Oxoglutarate + H+ + Isochorismate -> 2-Succinyl-5-enolpyruvyl-6-hydroxy-3-cyclohexene-1-carboxylate + CO2 in the cytosol. 2-succinyl-5-enolpyruvyl-6-hydroxy-3-cyclohexene-1-carboxylic-acid synthase (EC 2.2.1.9), encoded by 1194526.3.1713.peg.
- 2-Succinyl-5-enolpyruvyl-6-hydroxy-3-cyclohexene-1-carboxylate -> 2-Succinyl-6-hydroxy-2,4-cyclohexadiene-1-carboxylate + Pyruvate in the cytosol. 2-succinyl-6-hydroxy-2,4-cyclohexadiene-1-carboxylate synthase (EC 4.2.99.20), encoded by 1194526.3.1712.peg.
- 2-Succinyl-6-hydroxy-2,4-cyclohexadiene-1-carboxylate -> H2O + o-Succinylbenzoate in the cytosol. O-succinylbenzoate-CoA synthase (EC 4.2.1.-), encoded by 1194526.3.965.peg.
- ATP + CoA + o-Succinylbenzoate -> AMP + Diphosphate + O-Succinylbenzoyl-CoA in the cytosol. o-succinylbenzoate-CoA ligase (EC 6.2.1.26), encoded by 1194526.3.964.peg.
- H+ + O-Succinylbenzoyl-CoA -> 1,4-Dihydroxy-2-naphthoyl-CoA + H2O in the cytosol. 1,4-dihydroxy-2-naphthoyl-CoA synthase, encoded by 1194526.3.peg.1711.
- 1,4-Dihydroxy-2-naphthoyl-CoA + H2O -> CoA + 1,4-Dihydroxy-2-naphthoate + H+ in the cytosol. 1,4-dihydroxy-2-naphthoyl-CoA hydrolase, encoded by 1194526.3.1797.peg.
- 1,4-Dihydroxy-2-naphthoate + Phytyl diphosphate <-> CO2 + Demethylphylloquinone + H+ + Diphosphate in the cytosol. 1,4-dihydroxy-2-naphthoate octaprenyltransferase (EC 2.5.1.74), encoded by g.31042.CDS.1481.
- 1,4-Dihydroxy-2-naphthoate + all-trans-Octaprenyl diphosphate -> 2-Demethylmenaquinone 8 + CO2 + H+ + Diphosphate in the cytosol. 1,4-dihydroxy-2-naphthoate octaprenyltransferase, encoded by 1194526.3.1715.peg.
- 1,4-Dihydroxy-2-naphthoate + H+ + all-trans-Octaprenyl diphosphate -> 2-Demethylmenaquinol 8 + CO2 + Diphosphate in the cytosol. 1,4-dihydroxy-2-naphthoate octaprenyltransferase (EC 2.5.1.74), encoded by g.31042.CDS.1481.
- 2-Demethylmenaquinol 8 + S-Adenosyl-L-methionine -> S-Adenosyl-L-homocysteine + H+ + Menaquinol 8 in the cytosol. S-adenosylmethione:2-demthylmenaquinole methyltransferase (menaquinone 8) (EC 2.1.1.163), encoded by 1194526.3.peg.47.
- O-Succinylbenzoyl-CoA -> CoA + 1,4-Dihydroxy-2-naphthoate in the cytosol. naphthoate synthase (EC 4.1.3.36), encoded by 1194526.3.1711.peg.

Genes: 1194526.3.peg.47, 1194526.3.1259.peg, g.31042.CDS.1481, 1194526.3.1715.peg, 1194526.3.peg.1711, 1194526.3.1714.peg, 1194526.3.1797.peg, 1194526.3.1711.peg, g.31042.CDS.2220, g.31042.CDS.196, 1194526.3.1713.peg, 1194526.3.1712.peg, 1194526.3.964.peg, 1194526.3.965.peg